One subsystem of SRR9206008.asm1 (Gibbons-Lab/2021_microbiome_course_data), a genome-scale metabolic model of an organism or community that the file does not name: 3 reactions.
The model file names no subsystems; reactions are grouped by the subsystem or pathway that their identifiers have in BiGG, VMH, KEGG or MetaCyc, so a group may be only a fragment of its pathway.

- Biotin [cytosol] <-> Biotin [extracellular space]. Release of biotin across the basolatral membrane, no gene assigned. Rhea 28458, 28459; MetaNetX MNXR96333.
- Hydroxylamine [extracellular space] -> Hydroxylamine [cytosol]. HAMt, no gene assigned.
- Isobutanol [cytosol] -> Isobutanol [extracellular space]. IBTOLt, no gene assigned.

Subsystem: Transport of unknown mechanism